Tryptophan metabolism in Mycoplasma pneumoniae M129-B7
Subsystem of Path2Models BMID000000142120, a genome-scale metabolic model of Mycoplasma pneumoniae M129-B7. It holds 1 reaction.
The model assigns no subsystems; reactions are grouped by the KEGG pathway of their KEGG reaction, so a group may be only a fragment of its pathway. Arrows are two-way because the pipeline did not curate directions.

- H2O + quinolinate(2-) <-> cis,cis-2-amino-3-(3-oxoprop-1-enyl)but-2-enedioate in the intracellular. R04293, no gene assigned.